Lipopolysaccharide Biosynthesis / Recycling in Akkermansia muciniphila ATCC BAA 835
Subsystem of EMBL GEMs Akkermansia muciniphila ATCC BAA 835, a genome-scale metabolic model of Akkermansia muciniphila ATCC BAA 835. It holds 52 reactions and 19 genes.
The model file names no subsystems; reactions are grouped by the subsystem or pathway that their identifiers have in BiGG, VMH, KEGG or MetaCyc, so a group may be only a fragment of its pathway.

reaction | equation | compartment | EC | gene rule | PMID
3-deoxy -D-manno-octulosonic -acid 8-phosphate synthase | D-Arabinose 5-phosphate + H2O + Phosphoenolpyruvate => 3-Deoxy-D-manno-octulosonate 8-phosphate + Phosphate | cytosol | 2.5.1.55 | WP_012419728.1 | -
3-deoxy-manno-octulosonate-8-phosphatase | H2O + 3-Deoxy-D-manno-octulosonate 8-phosphate => 3-Deoxy-D-manno-2-octulosonate + Phosphate | cytosol | 3.1.3.45 | - | -
3-deoxy-manno-octulosonate cytidylyltransferase | CTP + 3-Deoxy-D-manno-2-octulosonate => CMP-3-deoxy-D-manno-octulosonate + Diphosphate | cytosol | 2.7.7.38 | WP_012419228.1 | -
3-deoxy-D-manno-octulosonic acid transferase | CMP-3-deoxy-D-manno-octulosonate + 2,3,2'3'-Tetrakis(beta-hydroxymyristoyl)-D-glucosaminyl-1,6-beta-D-glucosamine 1,4'-bisphosphate => CMP + H+ + KDO-lipid IV(A) | cytosol | 2.4.99.12 | WP_012419527.1 | -
3-deoxy-D-manno-octulosonic acid transferase | CMP-3-deoxy-D-manno-octulosonate + KDO-lipid IV(A) => CMP + H+ + KDO(2)-lipid IV(A) | cytosol | 2.4.99.13 | WP_012419527.1 | -
Endotoxin Synthesis (lauroyl transferase) | Dodecanoyl-ACP (n-C12:0ACP) + KDO(2)-lipid IV(A) => Acyl carrier protein + KDO(2)-lipid IV(A) with laurate | cytosol | 2.3.1.241 | - | -
UDP-N-acetylglucosamine acyltransferase | (R)-3-Hydroxytetradecanoyl-[acyl-carrier protein] + UDP-N-acetyl-D-glucosamine <=> Acyl carrier protein + UDP-3-O-(3-hydroxytetradecanoyl)-N-acetylglucosamine | cytosol | 2.3.1.129 | lpxA or (lpxA and GOZ73_RS03645) | -
UDP-2-N-acetylglucose-2,3-diamine acyltransferase | (R)-3-Hydroxytetradecanoyl-[acyl-carrier protein] + UDP-2-N-acetylglucose-2,3-diamine <=> Acyl carrier protein + H+ + UDP-3-N-(3-hydroxytetradecanoyl)-2-N-acetylglucosediamine | cytosol | - | lpxA | -
UDP-3-N-2-N-acetylglucosediamine deacetylase | H2O + UDP-3-N-(3-hydroxytetradecanoyl)-2-N-acetylglucosediamine => Acetate + UDP-3-N-(3-hydroxytetradecanoyl)-glucose-2,3-diamine | cytosol | - | - | -
UDP-3-N-(3-hydroxymyristoyl)glucosediamine 2-N-acyltransferase | (R)-3-Hydroxytetradecanoyl-[acyl-carrier protein] + UDP-3-N-(3-hydroxytetradecanoyl)-glucose-2,3-diamine => Acyl carrier protein + H+ + UDP-2,3-bis(3-hydroxytetradecanoyl)glucosediamine | cytosol | - | WP_012419459.1 | -
Lipid A disaccaride synthase (glucosediaminyl) | 2,3-Bis(3-hydroxytetradecanoyl)-beta-D-glucosediamine 1-phosphate + UDP-2,3-bis(3-hydroxytetradecanoyl)glucosediamine => H+ + UDP + Lipid A Disaccharide (glucosediaminyl) | cytosol | - | WP_012421076.1 | -
Tetraacyldisaccharide 4'kinase (glucosediaminyl) | ATP + Lipid A Disaccharide (glucosediaminyl) => ADP + H+ + 2,3,2'3'-Tetrakis(beta-hydroxymyristoyl)-D-glucosaminyl-1,6-beta-D-glucosediaminyl 1,4'-bisphosphate | cytosol | - | lpxK | -
3-deoxy-D-manno-octulosonic acid transferase (glucosediaminyl) | CMP-3-deoxy-D-manno-octulosonate + 2,3,2'3'-Tetrakis(beta-hydroxymyristoyl)-D-glucosaminyl-1,6-beta-D-glucosediaminyl 1,4'-bisphosphate => CMP + H+ + KDO-lipid IV(A) (glucosediaminyl) | cytosol | - | WP_012419527.1 | -
3-deoxy-D-manno-octulosonic acid transferase (glucosediaminyl) | CMP-3-deoxy-D-manno-octulosonate + KDO-lipid IV(A) (glucosediaminyl) => CMP + H+ + KDO(2)-lipid IV(A) (glucosediaminyl) | cytosol | - | WP_012419527.1 | -
Endotoxin Synthesis (lauroyl transferase) (glucosediaminyl) | Dodecanoyl-ACP (n-C12:0ACP) + KDO(2)-lipid IV(A) (glucosediaminyl) => Acyl carrier protein + KDO(2)-lipid IV(A) with laurate (glucosediaminyl) | cytosol | - | - | -
Endotoxin Synthesis (myristoyl transferase) (glucosediaminyl) | Myristoyl-ACP (n-C14:0ACP) + KDO(2)-lipid IV(A) with laurate (glucosediaminyl) => Acyl carrier protein + KDO(2)-lipid (A) (glucosediaminyl) | cytosol | - | - | -
Heptosyltransferase I (LPS core synthesis) (glucosediaminyl) | ADP-L-glycero-D-manno-heptose + KDO(2)-lipid (A) (glucosediaminyl) => ADP + H+ + Heptosyl-kdo2-lipidA (glucosediaminyl) | cytosol | - | - | -
Heptosyltransferase II (LPS core synthesis) (glucosediaminyl) | ADP-L-glycero-D-manno-heptose + Heptosyl-kdo2-lipidA (glucosediaminyl) => ADP + H+ + Heptosyl-heptosyl-kdo2-lipidA (glucosediaminyl) | cytosol | - | WP_012419806.1 | -
Glucosyltransferase (LPS core synthesis) (glucosediamine) (glucosyl-(1->4Hep1)-heptosyl-(1->3)-heptosyl-(1->5)-kdo2-lipidA) | UDPglucose + Heptosyl-heptosyl-kdo2-lipidA (glucosediaminyl) => H+ + UDP + Glucosyl-heptosyl-heptosyl-kdo2-lipidA (glucosediamine) | cytosol | - | WP_012421116.1 | -
Heptosyltransferase (LPS core synthesis) (glucosediamine) (heptosyl-(1->3Hep2)-glucosyl-(1->4Hep1)-heptosyl-(1->3)-heptosyl-(1->5)-kdo2-lipidA) | ADP-L-glycero-D-manno-heptose + Glucosyl-heptosyl-heptosyl-kdo2-lipidA (glucosediamine) => ADP + H+ + Heptosyl-glucosyl-heptosyl-heptosyl-kdo2-lipidA (glucosediamine) | cytosol | - | - | -
Geobacter metallireucens modelified lipid A transport via ABC system (periplasm) | ATP [cytosol] + H2O [cytosol] + Heptosyl-glucosyl-heptosyl-heptosyl-kdo2-lipidA (glucosediamine) [cytosol] => ADP [cytosol] + H+ [cytosol] + Phosphate [cytosol] + Heptosyl-glucosyl-heptosyl-heptosyl-kdo2-lipidA (glucosediamine) [periplasm] | several | - | WP_081429069.1 | -
4-amino-4-deoxy-L-arabinotransferase (LPS lipid A modification, periplasmic face of membrane)) | Undecaprenyl phosphate-4-amino-4-deoxy-L-arabinose + Heptosyl-glucosyl-heptosyl-heptosyl-kdo2-lipidA (glucosediamine) => Undecaprenyl phosphate + 4-Amino-4-deoxy-L-arabinose modified core oligosaccharide lipid A (G. metallireducens, variant 2) | periplasm | - | - | -
G. metallireducens core lipid A transport via ABC system (periplasm to extracellular) | ATP [cytosol] + H2O [cytosol] + 4-Amino-4-deoxy-L-arabinose modified core oligosaccharide lipid A (G. metallireducens, variant 2) [periplasm] => ADP [cytosol] + H+ [cytosol] + Phosphate [cytosol] + 4-Amino-4-deoxy-L-arabinose modified core oligosaccharide lipid A (G. metallireducens, variant 2) [extracellular space] | several | - | - | -
Undecaprenyl phosphate transport (cytoplasm to periplasm) | Undecaprenyl phosphate [periplasm] => Undecaprenyl phosphate [cytosol] | several | - | - | -
Galactosyltransferase LPS O antigen biosynthesis | Undecaprenyl phosphate + UDPgalactose => UMP + Undecaprenyl-diphosphate-galactose | cytosol | - | - | -
Rhamnosyl transferase LPS O antigen biosynthesis | DTDP-L-rhamnose + Undecaprenyl-diphosphate-galactose => DTDP + H+ + Undecaprenyl-diphosphate-galactose-rhamnose | cytosol | - | - | -
Mannosyl transferase LPS O antigen biosynthesis | GDP-D-mannose + Undecaprenyl-diphosphate-galactose-rhamnose => GDP + H+ + Undecaprenyl-diphosphate-galactose-rhamnose-mannose | cytosol | - | - | -
Abequosyl transferase LPS O antigen biosynthesis | Undecaprenyl-diphosphate-galactose-rhamnose-mannose + CDP-abequose => CDP + H+ + Undecaprenyl diphosphate galactose-rhamnose-mannose-abequose | cytosol | - | - | -
UDP-N-2,N-3-di-(3-hydroxyacyl)glucosediamine pyrophosphatase | H2O + UDP-2,3-bis(3-hydroxytetradecanoyl)glucosediamine => 2 H+ + UMP + 2,3-Bis(3-hydroxytetradecanoyl)-beta-D-glucosediamine 1-phosphate | cytosol | - | - | -
UDP-3-O-acetylglucosamine deacetylase | H2O + UDP-3-O-(3-hydroxytetradecanoyl)-N-acetylglucosamine => Acetate + UDP-3-O-(3-hydroxytetradecanoyl)-D-glucosamine | cytosol | 3.5.1.108 | GOZ73_RS10560 | -
UDP-3-O-(3-hydroxymyristoyl)glucosamine acyltransferase | (R)-3-Hydroxytetradecanoyl-[acyl-carrier protein] + UDP-3-O-(3-hydroxytetradecanoyl)-D-glucosamine => Acyl carrier protein + H+ + UDP-2,3-bis(3-hydroxytetradecanoyl)glucosamine | cytosol | 2.3.1.191 | WP_012419459.1 | -
Lipid A disaccaride synthase | 2,3-Bis(3-hydroxytetradecanoyl)-beta-D-glucosaminyl 1-phosphate + UDP-2,3-bis(3-hydroxytetradecanoyl)glucosamine => H+ + Lipid A Disaccharide + UDP | cytosol | 2.4.1.182 | WP_012421076.1 | -
Tetraacyldisaccharide 4'kinase | ATP + Lipid A Disaccharide => ADP + H+ + 2,3,2'3'-Tetrakis(beta-hydroxymyristoyl)-D-glucosaminyl-1,6-beta-D-glucosamine 1,4'-bisphosphate | cytosol | 2.7.1.130 | lpxK | -
UDP-sugar hydrolase | H2O + UDP-2,3-bis(3-hydroxytetradecanoyl)glucosamine => 2 H+ + 2,3-Bis(3-hydroxytetradecanoyl)-beta-D-glucosaminyl 1-phosphate + UMP | cytosol | 3.6.1.54 | - | -
Endotoxin Synthesis (myristoyl transferase) | KDO(2)-lipid IV(A) with laurate + Myristoyl-ACP (n-C14:0ACP) => Acyl carrier protein + KDO(2)-lipid (A) | cytosol | 2.3.1.243 | - | -
Heptosyltransferase I (LPS core synthesis) | ADP-L-glycero-D-manno-heptose + KDO(2)-lipid (A) => ADP + H+ + Heptosyl-kdo2-lipidA | cytosol | 2.4 | - | -
Heptosyltransferase II (LPS core synthesis) | ADP-L-glycero-D-manno-heptose + Heptosyl-kdo2-lipidA => ADP + H+ + Heptosyl-heptosyl-kdo2-lipidA | cytosol | 2 | WP_012419806.1 | -
Glucosyltransferase (LPS core synthesis) (glucosyl-(1->4Hep1)-heptosyl-(1->3)-heptosyl-(1->5)-kdo2-lipidA) | Heptosyl-heptosyl-kdo2-lipidA + UDPglucose => H+ + UDP + Glucosyl-heptosyl-heptosyl-kdo2-lipidA | cytosol | - | WP_012421116.1 | -
Heptosyltransferase (LPS core synthesis) (heptosyl-(1->3Hep2)-glucosyl-(1->4Hep1)-heptosyl-(1->3)-heptosyl-(1->5)-kdo2-lipidA) | ADP-L-glycero-D-manno-heptose + Glucosyl-heptosyl-heptosyl-kdo2-lipidA => ADP + H+ + Heptosyl-glucosyl-heptosyl-heptosyl-kdo2-lipidA | cytosol | - | - | -
Geobacter metallireucens modelified lipid A transport via ABC system (periplasm) | ATP [cytosol] + H2O [cytosol] + Heptosyl-glucosyl-heptosyl-heptosyl-kdo2-lipidA [cytosol] => ADP [cytosol] + H+ [cytosol] + Phosphate [cytosol] + Heptosyl-glucosyl-heptosyl-heptosyl-kdo2-lipidA [periplasm] | several | - | WP_081429069.1 | -
4-amino-4-deoxy-L-arabinotransferase (LPS lipid A modification, periplasmic face of membrane)) | Undecaprenyl phosphate-4-amino-4-deoxy-L-arabinose + Heptosyl-glucosyl-heptosyl-heptosyl-kdo2-lipidA => Undecaprenyl phosphate + 4-Amino-4-deoxy-L-arabinose modified core oligosaccharide lipid A (G. metallireducens, variant 1) | periplasm | - | - | -
G. metallireducens core lipid A transport via ABC system (periplasm to extracellular) | ATP [cytosol] + H2O [cytosol] + 4-Amino-4-deoxy-L-arabinose modified core oligosaccharide lipid A (G. metallireducens, variant 1) [periplasm] => ADP [cytosol] + H+ [cytosol] + Phosphate [cytosol] + 4-Amino-4-deoxy-L-arabinose modified core oligosaccharide lipid A (G. metallireducens, variant 1) [extracellular space] | several | - | - | -
Sedoheptulose 7-phosphate isomerase | Sedoheptulose 7-phosphate => D-Glycero-D-manno-heptose 7-phosphate | cytosol | 5.3.1.28 | gmhA | -
D-glycero-D-manno-heptose 7-phosphate kinase | ATP + D-Glycero-D-manno-heptose 7-phosphate => ADP + D-Glycero-D-manno-heptose 1,7-bisphosphate + H+ | cytosol | - | WP_012419468.1 or WP_012420520.1 or WP_012420779.1 | -
D-glycero-D-manno-heptose 1,7-bisphosphate phosphatase | D-Glycero-D-manno-heptose 1,7-bisphosphate + H2O => D-Glycero-D-manno-heptose 1-phosphate + Phosphate | cytosol | - | GOZ73_RS02350 | -
D-glycero-D-manno-hepose 1-phosphate adenyltransferase | ATP + D-Glycero-D-manno-heptose 1-phosphate + H+ => ADP-D-glycero-D-manno-heptose + Diphosphate | cytosol | 2.7.7.70 | WP_012419468.1 or WP_012420520.1 or WP_012420779.1 | -
ADP-D-glycero-D-manno-heptose epimerase | ADP-D-glycero-D-manno-heptose => ADP-L-glycero-D-manno-heptose | cytosol | 5.1.3.20 | WP_012419807.1 | -
UDP-N-acetylglucosamine 3-dehydrogenase, NAD-dependent | NAD+ + UDP-N-acetyl-D-glucosamine <=> H+ + NADH + UDP-2-acetamido-2-deoxy-alpha-D-ribo-hexopyranos-3-ulose | cytosol | - | WP_012419079.1 | -
UDP-2-acetamido-2-deoxy-alpha-D-ribo-hexopyranos-3-ulose 3-aminotransferase | L-Glutamate + UDP-2-acetamido-2-deoxy-alpha-D-ribo-hexopyranos-3-ulose <=> 2-Oxoglutarate + UDP-2-N-acetylglucose-2,3-diamine | cytosol | - | - | -
UDP-4''-ketopentose:UDP-4-amino-4-deoxy-L-arabinose aminotransferase | L-Glutamate + UDP-4-keto-pyranose <=> 2-Oxoglutarate + Uridine 5''-diphospho-{beta}-4-deoxy-4-amino-L-arabinose | cytosol | 2.6.1.87 | - | -
UDP-glucuronate C-4'' decarboxylase | NAD+ + UDP-D-glucuronate => CO2 + NADH + UDP-4-keto-pyranose | cytosol | 1.1.1.305 | - | -
Transport (cytoplasm to periplasm) | Undecaprenyl phosphate-4-amino-4-deoxy-L-arabinose [cytosol] => Undecaprenyl phosphate-4-amino-4-deoxy-L-arabinose [periplasm] | several | - | - | -